Carbon fixation pathways in prokaryotes in Coprothermobacter proteolyticus (strain ATCC 35245 / DSM 5265 / BT)
Subsystem of Path2Models BMID000000140838, a genome-scale metabolic model of Coprothermobacter proteolyticus (strain ATCC 35245 / DSM 5265 / BT). It holds 23 reactions and 51 genes.
The model assigns no subsystems; reactions are grouped by the KEGG pathway of their KEGG reaction, so a group may be only a fragment of its pathway. Arrows are two-way because the pipeline did not curate directions.

1. (S)-malate hydro-lyase (fumarate-forming) (MNXR2338_i), EC 4.2.1.2
   H2O + fumarate(2-) <=> (S)-malate  (intracellular)
   Genes: COPRO5265_0873 or COPRO5265_0874
   KEGG R01082

2. (S)-malate:NAD+ oxidoreductase (MNXR3464_i), EC 1.1.1.299, 1.1.1.37, 1.1.1.38
   H(+) + NADH(2-) + oxaloacetate <=> NAD(+) + (S)-malate  (intracellular)
   Genes: MetaCyc_GH7M_577_MONOMER
   KEGG R00342

3. 5-methyltetrahydrofolate:NAD+ oxidoreductase (MNXR3644_i), EC 1.5.1.20
   H(+) + NADH(2-) + (6R)-5,10-methylenetetrahydrofolate <=> 5-methyltetrahydrofolate(2-) + NAD(+)  (intracellular)
   Genes: COPRO5265_0018 or MetaCyc_GH7M_18_MONOMER
   KEGG R07168

4. Acetyl-CoA:acetyl-CoA C-acetyltransferase (MNXR341_i), EC 2.3.1.16, 2.3.1.9
   CoA + acetoacetyl-CoA(4-) <=> 2 acetyl-CoA(4-)  (intracellular)
   Genes: COPRO5265_1386
   KEGG R00238

5. pyruvate:ferredoxin 2-oxidoreductase (CoA-acetylating) (MNXR56605_i), EC 1.2.7.-, 1.2.7.1
   H(+) + CO(2) + reduced ferredoxin + acetyl-CoA(4-) <=> CoA + oxidized ferredoxin + pyruvate  (intracellular)
   Genes: COPRO5265_1196 or COPRO5265_1197 or COPRO5265_1198 or COPRO5265_1199 or COPRO5265_0848 or COPRO5265_0849 or COPRO5265_0853 or COPRO5265_1188 or COPRO5265_1368 or COPRO5265_1370 or COPRO5265_1371 or COPRO5265_1565 or MetaCyc_GH7M_1186_MONOMER or MetaCyc_GH7M_1187_MONOMER or MetaCyc_GH7M_1188_MONOMER or MetaCyc_GH7M_1189_MONOMER
   KEGG R01196

6. 2-oxoglutarate:ferredoxin oxidoreductase (decarboxylating) (MNXR3972_i), EC 1.2.7.3
   2 H(+) + CO(2) + 2 reduced ferredoxin + succinyl-CoA(5-) <=> CoA + 2 oxidized ferredoxin + 2-oxoglutarate  (intracellular)
   Genes: COPRO5265_0784 or COPRO5265_0785 or COPRO5265_0786 or COPRO5265_0787 or COPRO5265_1077 or COPRO5265_1078 or COPRO5265_1079 or COPRO5265_1080 or COPRO5265_1512 or COPRO5265_1513 or COPRO5265_1188
   KEGG R01197

7. ATP:pyruvate,phosphate phosphotransferase (MNXR4389_i), EC 2.7.9.1
   pyruvate + ATP + phosphate <=> H(+) + diphosphate(3-) + AMP + phosphoenolpyruvate  (intracellular)
   Genes: COPRO5265_0495 or MetaCyc_GH7M_490_MONOMER
   KEGG R00206

8. phosphate:oxaloacetate carboxy-lyase (adding phosphate;phosphoenolpyruvate-forming) (MNXR4381_i), EC 4.1.1.31
   H(+) + oxaloacetate + phosphate <=> CO(2) + H2O + phosphoenolpyruvate  (intracellular)
   Genes: COPRO5265_0282
   KEGG R00345

9. ATP:pyruvate,water phosphotransferase (MNXR4414_i), EC 2.7.9.2
   H2O + pyruvate + ATP <=> 2 H(+) + AMP + phosphoenolpyruvate + phosphate  (intracellular)
   Genes: COPRO5265_0870
   KEGG R00199

10. Acetate:CoA ligase (AMP-forming) (MNXR453_i), EC 6.2.1.1
   diphosphate(3-) + AMP + acetyl-CoA(4-) <=> CoA + acetate + ATP  (intracellular)
   KEGG R00235

11. ATP:acetate phosphotransferase (MNXR390_i), EC 2.7.2.1, 2.7.2.15
   acetyl phosphate(2-) + ADP <=> acetate + ATP  (intracellular)
   Genes: COPRO5265_0498 or MetaCyc_GH7M_493_MONOMER
   KEGG R00315

12. Pyruvate:carbon-dioxide ligase (ADP-forming) (MNXR4112_i), EC 6.4.1.1
   pyruvate + ATP + bicarbonate <=> H(+) + oxaloacetate + ADP + phosphate  (intracellular)
   Genes: COPRO5265_0907
   KEGG R00344

13. acetyl-CoA:phosphate acetyltransferase (MNXR4502_i), EC 2.3.1.8
   CoA + acetyl phosphate(2-) <=> acetyl-CoA(4-) + phosphate  (intracellular)
   Genes: MetaCyc_GH7M_1299_MONOMER
   KEGG R00230

14. (R)-Methylmalonyl-CoA CoA-carbonylmutase (MNXR3604_i), EC 5.4.99.2
   succinyl-CoA(5-) <=> (R)-methylmalonyl-CoA(5-)  (intracellular)
   Genes: COPRO5265_0913 or COPRO5265_0914
   KEGG R00833

15. Methylmalonyl-CoA epimerase (MNXR3601_i), EC 5.1.99.1
   (R)-methylmalonyl-CoA(5-) <=> (S)-methylmalonyl-CoA(5-)  (intracellular)
   Genes: COPRO5265_0911
   KEGG R02765

16. Propanoyl-CoA:carbon-dioxide ligase (ADP-forming) (MNXR4384_i), EC 6.4.1.3
   H(+) + (S)-methylmalonyl-CoA(5-) + ADP + phosphate <=> ATP + bicarbonate + propionyl-CoA(4-)  (intracellular)
   Genes: COPRO5265_0910
   KEGG R01859

17. 5,10-methylenetetrahydrofolate:NADP+ oxidoreductase (MNXR3642_i), EC 1.5.1.5
   (6R)-5,10-methylenetetrahydrofolate + NADP(+) <=> (6R)-5,10-methenyltetrahydrofolate + NADPH  (intracellular)
   Genes: COPRO5265_1066 or MetaCyc_GH7M_1058_MONOMER
   KEGG R01220

18. 5,10-Methenyltetrahydrofolate 5-hydrolase (decyclizing) (MNXR3641_i), EC 3.5.4.9, 6.3.4.3
   H2O + (6R)-5,10-methenyltetrahydrofolate <=> H(+) + 10-formyltetrahydrofolate(2-)  (intracellular)
   Genes: COPRO5265_1066 or MetaCyc_GH7M_476_MONOMER
   KEGG R01655

19. Formate:tetrahydrofolate ligase (ADP-forming) (MNXR2319_i), EC 3.5.4.9, 6.3.4.3
   ATP + formate + (6S)-5,6,7,8-tetrahydrofolate <=> 10-formyltetrahydrofolate(2-) + ADP + phosphate  (intracellular)
   Genes: COPRO5265_1033 or COPRO5265_0197 or COPRO5265_0199 or MetaCyc_GH7M_1026_MONOMER
   KEGG R00943

20. citrate hydro-lyase (cis-aconitate-forming) (MNXR443_i), EC 4.2.1.3, 4.2.1.4
   H2O + cis-aconitate(3-) <=> citrate  (intracellular)
   KEGG R01325

21. Vinylacetyl-CoA delta3-delta2-isomerase (MNXR6253_i), EC 5.3.3.3
   crotonoyl-CoA(4-) <=> vinylacetyl-CoA(4-)  (intracellular)
   KEGG R03031

22. 4-hydroxybutanoyl-CoA hydro-lyase (MNXR9004_i), EC 4.2.1.120
   H2O + vinylacetyl-CoA(4-) <=> 4-hydroxybutyryl-CoA(4-)  (intracellular)
   KEGG R05337

23. (S)-3-Hydroxybutanoyl-CoA hydro-lyase (MNXR1863_i), EC 4.2.1.-, 4.2.1.116, 4.2.1.17, 4.2.1.55
   H2O + crotonoyl-CoA(4-) <=> (S)-3-hydroxybutanoyl-CoA(4-)  (intracellular)
   KEGG R03026